One subsystem of P_copri (behzadk/ParaGEM), a genome-scale metabolic model of an organism or community that the file does not name: 4 reactions.
The model file names no subsystems; reactions are grouped by the subsystem or pathway that their identifiers have in BiGG, VMH, KEGG or MetaCyc, so a group may be only a fragment of its pathway.

1. FAO10
   ATP + 9 Coenzyme A + 7 Flavin adenine dinucleotide oxidized + 8 H2O + 8 Nicotinamide adenine dinucleotide + Octadecenoate (n-C18:1) → 9 Acetyl-CoA + AMP + 7 Flavin adenine dinucleotide reduced + 8 H+ + 8 Nicotinamide adenine dinucleotide - reduced + Diphosphate  (cytosol)

2. PLIPA1E160, EC 3.1.1.32
   H2O + Phosphatidylethanolamine (dihexadecanoyl, n-C16:0) → 2-Acyl-sn-glycero-3-phosphoethanolamine (n-C16:0) + H+ + Hexadecanoate (n-C16:0)  (cytosol)

3. PLIPA1E180, EC 3.1.1.32
   H2O + Phosphatidylethanolamine (dioctadecanoyl, n-C18:0) → 2-Acyl-sn-glycero-3-phosphoethanolamine (n-C18:0) + H+ + Octadecanoate (n-C18:0)  (cytosol)

4. Fatty acid oxidation (octadecanoate)
   ATP + 9 Coenzyme A + 8 Flavin adenine dinucleotide oxidized + 8 H2O + 8 Nicotinamide adenine dinucleotide + Octadecanoate (n-C18:0) → 9 Acetyl-CoA + AMP + 8 Flavin adenine dinucleotide reduced + 8 H+ + 8 Nicotinamide adenine dinucleotide - reduced + Diphosphate  (cytosol)

Subsystem: Fatty Acid Metabolism